Pathway: Chloroalkane and chloroalkene degradation - Microbacterium sp. SGAir0570
KEGG pathway mics00625
Organism: Microbacterium sp. SGAir0570 (Prokaryotes > Bacteria > Actinomycetota > Microbacterium)
Genes are placed on KEGG's reference pathway by orthology. The organism may not use every step.
Class: Metabolism > Xenobiotics biodegradation and metabolism

[Reactions]
* Chloroacetaldehyde => Chloroacetic acid. Chloroacetaldehyde + NAD+ + H2O <=> Chloroacetic acid + NADH + H+ (R05286, EC 1.2.1.3). Catalysed by aldehyde dehydrogenase (NAD+): C1N74_05550.
* trans-3-Chloro-2-propene-1-ol => trans-3-Chloroallyl aldehyde. trans-3-Chloro-2-propene-1-ol + NAD+ <=> trans-3-Chloroallyl aldehyde + NADH + H+ (R05233, EC 1.1.1.1). Catalysed by acetaldehyde dehydrogenase / alcohol dehydrogenase: C1N74_05645; alcohol dehydrogenase, propanol-preferring: C1N74_09095.
* trans-3-Chloroallyl aldehyde => trans-3-Chloroacrylic acid. trans-3-Chloroallyl aldehyde + H2O <=> trans-3-Chloroacrylic acid + 2 H+ (R05237, EC 1.2.1.3). Catalysed by aldehyde dehydrogenase (NAD+): C1N74_05550.
* cis-3-Chloro-2-propene-1-ol => cis-3-Chloroallyl aldehyde. cis-3-Chloro-2-propene-1-ol + NAD+ <=> cis-3-Chloroallyl aldehyde + NADH + H+ (R05234, EC 1.1.1.1). Catalysed by acetaldehyde dehydrogenase / alcohol dehydrogenase: C1N74_05645; alcohol dehydrogenase, propanol-preferring: C1N74_09095.
* cis-3-Chloroallyl aldehyde => cis-3-Chloroacrylic acid. cis-3-Chloroallyl aldehyde + H2O <=> cis-3-Chloroacrylic acid + 2 H+ (R05238, EC 1.2.1.3). Catalysed by aldehyde dehydrogenase (NAD+): C1N74_05550.
